One subsystem of AU3 (SystemsBioinformatics/pub-data), a genome-scale metabolic model of Lactiplantibacillus plantarum WCFS1: 31 reactions and 60 genes.

1. GDP-mannose phyrophosphatase, EC 3.6.1.-, 3.6.1.21
   H2O + GDP-D-mannose => GMP C10H12N5O8P + 2 H+ + D-Mannose 1-phosphate  (cytosol)
   Genes: (lp_2762) or (lp_2183)

2. 6-phospho-beta-glucosidase, EC 3.2.1.86
   H2O + Salicin 6-phosphate => 2-(Hydroxymethyl)phenol + D-Glucose 6-phosphate  (cytosol)
   Genes: (lp_2778) or (lp_0440) or (lp_2777)

3. Glucose-6-phosphate isomerase, EC 5.3.1.9
   D-Glucose 6-phosphate <=> D-Fructose 6-phosphate  (cytosol)
   Genes: lp_2502

4. Sucrose phosphate synthase, EC 2.4.1.14
   D-Fructose 6-phosphate + UDPglucose => H+ + UDP C9H11N2O12P2 + Sucrose 6-phosphate  (cytosol)
   Genes: (lp_2601) or (lp_0026) or (lp_1723) or (lp_3537) or (lp_0824) or (lp_1353) or (lp_2913) or (lp_2787) or (lp_0475) or (lp_2759) or (lp_0805) or (lp_3237) or (lp_1876) or (lp_0395) or (lp_0397)

5. Beta-fructofuranosidase, EC 3.2.1.26
   Sucrose 6-phosphate + H2O => D-Fructose + D-Glucose 6-phosphate  (cytosol)
   Genes: lp_0187

6. Hexokinase (D-fructose:ATP), EC 2.7.1.1, 2.7.1.4
   ATP C10H12N5O13P3 + D-Fructose => D-Fructose 6-phosphate + H+ + ADP C10H12N5O10P2  (cytosol)
   Genes: (lp_0441) or (lp_3630) or (lp_2595) or (lp_2965) or (lp_3567) or (lp_2251) or (lp_3660) or (lp_3637) or (lp_0184)

7. Glucose 6 phosphate isomerase, EC 5.3.1.9
   Beta D glucose 6 phosphate C6H11O9P <=> D-Fructose 6-phosphate  (cytosol)
   Genes: lp_2502

8. Phosphoglucomutase, EC 5.4.2.2, 5.4.2.5, 5.4.2.8
   D-Glucose 1-phosphate <=> D-Glucose 6-phosphate  (cytosol)
   Genes: (lp_0764) or (lp_0027) or (lp_0066) or (lp_0820)

9. Glucose 6 phosphate isomerase, EC 5.1.3.15, 5.3.1.9
   D-Glucose 6-phosphate <=> Beta D glucose 6 phosphate C6H11O9P  (cytosol)
   Genes: lp_2502

10. Glucose-6-phosphate phosphatase, EC 3.1.3.58, 3.1.3.9
   H2O + D-Glucose 6-phosphate => D-Glucose + Phosphate  (cytosol)
   Genes: (lp_0395) or (lp_2913) or (lp_0026) or (lp_3567) or (lp_3630) or (lp_0441) or (lp_2965) or (lp_2595)

11. Hexokinase (D-glucose:ATP), EC 2.7.1.1, 2.7.1.2
   ATP C10H12N5O13P3 + D-Glucose => ADP C10H12N5O10P2 + D-Glucose 6-phosphate + H+  (cytosol)
   Genes: lp_1573

12. Sucrose-phosphate phosphatase, EC 3.1.3.24
   Sucrose 6-phosphate + H2O => Sucrose C12H22O11 + Phosphate  (cytosol)
   Genes: (lp_2601) or (lp_0026) or (lp_1723) or (lp_3537) or (lp_0824) or (lp_1353) or (lp_2913) or (lp_2787) or (lp_0475) or (lp_2759) or (lp_0805) or (lp_3237) or (lp_1876) or (lp_0395) or (lp_0397)

13. Sucrose hydrolyzing enzyme, EC 2.4.1.10, 2.4.1.4, 2.4.1.9
   H2O + Sucrose C12H22O11 => D-Fructose + D-Glucose  (cytosol)
   Genes: (lp_0187) or (lp_0263)

14. Maltodextrin glucosidase (maltotriose), EC 3.2.1.20
   Maltotriose C18H32O16 + H2O => D-Glucose + Maltose C12H22O11  (cytosol)
   Genes: (lp_0025) or (lp_2757) or (lp_3534) or (lp_0263)

15. Maltose trehalose isomerase, EC 5.4.99.16
   Trehalose <=> Maltose C12H22O11  (cytosol)
   Genes: (lp_0174) or (lp_0189) or (lp_3627) or (lp_0193) or (lp_3220) or (lp_3641) or (lp_0263)

16. NAD diphosphatase, EC 3.6.1.22, 3.6.1.9
   H2O + NAD+ => NMN C11H14N2O8P + AMP C10H12N5O7P + 2 H+  (cytosol)
   Genes: (lp_1145) or (lp_3123)

17. Raffinose hydrolyzing enzyme, EC 3.2.1.26
   H2O + Raffinose C18H32O16 => Melibiose C12H22O11 + D-Fructose  (cytosol)
   Genes: lp_0187

18. Maltodextrin phosphorylase (maltoheptaose), EC 2.4.1.1
   Phosphate + Maltoheptaose <=> D-Glucose 1-phosphate + Maltohexaose  (cytosol)
   Genes: lp_0024

19. Glucose-1-phosphate adenylyltransferase, EC 2.7.7.27
   H+ + D-Glucose 1-phosphate + ATP C10H12N5O13P3 => ADPglucose C16H23N5O15P2 + Diphosphate  (cytosol)
   Genes: (lp_0021) or (lp_0022) or (lp_0022 and lp_0021) or (lp_0757)

20. ADPglucose diphosphatase, EC 3.6.1.13, 3.6.1.21, 3.6.1.9
   H2O + ADPglucose C16H23N5O15P2 => AMP C10H12N5O7P + D-Glucose 1-phosphate + 2 H+  (cytosol)
   Genes: (lp_2762) or (lp_2183)

21. UTP-glucose-1-phosphate uridylyltransferase (irreversible), EC 2.7.7.64, 2.7.7.9
   H+ + UTP C9H11N2O15P3 + D-Glucose 1-phosphate => Diphosphate + UDPglucose  (cytosol)
   Genes: (lp_1186) or (lp_0757)

22. Maltodextrin phosphorylase (maltopentaose), EC 2.4.1.1
   Maltopentaose + Phosphate <=> Maltotetraose + D-Glucose 1-phosphate  (cytosol)
   Genes: lp_0024

23. Maltodextrin phosphorylase (maltohexaose), EC 2.4.1.1
   Maltohexaose + Phosphate <=> Maltopentaose + D-Glucose 1-phosphate  (cytosol)
   Genes: lp_0024

24. Maltodextrin glucosidase (maltopentaose), EC 3.2.1.20, 3.2.1.74
   H2O + Maltopentaose => Maltotetraose + D-Glucose  (cytosol)
   Genes: (lp_0025) or (lp_2757) or (lp_3534) or (lp_0263)

25. Glycogen synthase (ADPGlc), EC 2.4.1.21
   ADPglucose C16H23N5O15P2 => H+ + ADP C10H12N5O10P2 + Glycogen C6H10O5  (cytosol)
   Genes: lp_0023 and lp_0020

26. 1,4-alpha-glucan branching enzyme (glycogen -> bglycogen), EC 2.4.1.18
   Glycogen C6H10O5 => Branching glycogen  (cytosol)
   Genes: lp_0020

27. Glycogen phosphorylase, EC 2.4.1.1
   Branching glycogen + Phosphate => D-Glucose 1-phosphate  (cytosol)
   Genes: lp_0024

28. Trehalose-6-phosphate hydrolase, EC 3.2.1.122, 3.2.1.93
   H2O + Alpha,alpha'-Trehalose 6-phosphate => D-Glucose 6-phosphate + D-Glucose  (cytosol)
   Genes: (lp_0193) or (lp_3641) or (lp_0189) or (lp_3627) or (lp_0263)

29. Raffinose hydrolase, EC 3.2.1.26
   H2O + Raffinose C18H32O16 => D-Fructose + Melibiose C12H22O11  (periplasm)
   Genes: lp_0187

30. Arbutin 6-phosphate glucohydrolase, EC 3.2.1.86
   H2O + Arbutin 6-phosphate => Hydroquinone + D-Glucose 6-phosphate  (cytosol)
   Genes: (lp_2778) or (lp_0440) or (lp_2777) or (lp_3512) or (lp_3132) or (lp_3526) or (lp_0906)

31. UDPglucose pyrophosphohydrolase, EC 3.6.1.45, 3.6.1.8, 3.6.1.9
   H2O + UDPglucose => UMP C9H11N2O9P + 2 H+ + D-Glucose 1-phosphate  (periplasm)
   Genes: lp_2237

Genes: lp_2762, lp_2183, lp_0020, lp_2502, lp_0021, lp_0022, lp_0757, lp_2778, lp_0440, lp_2777, lp_0025, lp_2757, lp_3534, lp_0263, lp_0187, lp_1186, lp_0764, lp_0027, lp_0066, lp_0820, lp_1145, lp_3123, lp_0024, lp_2601, lp_0026, lp_1723, lp_3537, lp_0824, lp_1353, lp_2913, lp_2787, lp_0475, lp_2759, lp_0805, lp_3237, lp_1876, lp_0395, lp_0397, lp_3567, lp_3630, lp_0441, lp_2965, lp_2595, lp_1573, lp_2251, lp_3660, lp_3637, lp_0184, lp_0193, lp_3641, lp_0189, lp_3627, lp_0023, lp_3512, lp_3132, lp_3526, lp_0906, lp_2237, lp_0174, lp_3220

Subsystem: map00500